One subsystem of GCA_001314995.1 (dienerlab/2026_strain_course), a genome-scale metabolic model of an organism or community that the file does not name: 8 reactions and 17 genes.

1. Lactose galactohydrolase, EC 3.2.1.23
   H2O + LACT -> D-Glucose + Galactose  (cytosol)
   Genes: CP012938_1_1669 or CP012938_1_2469 or CP012938_1_2499 or CP012938_1_2520 or CP012938_1_3004 or CP012938_1_3044 or CP012938_1_33 or CP012938_1_3398 or CP012938_1_3710 or CP012938_1_3835 or CP012938_1_4327 or CP012938_1_4438 or CP012938_1_4528 or CP012938_1_4796 or CP012938_1_653 or CP012938_1_673
   KEGG R01100, R06114; MetaNetX MNXR101000

2. ATP phosphohydrolase (disaccharide-importing), EC 7.5.2.1
   H2O [cytosol] + ATP [cytosol] + Amylotriose [extracellular space] -> H+ [cytosol] + ADP [cytosol] + Phosphate [cytosol] + Amylotriose [cytosol]
   Genes: CP012938_1_1283
   MetaNetX MNXR101358

3. Lactose galactohydrolase, EC 3.2.1.108
   H2O + beta-Lactose -> beta-D-Glucose + beta D-Galactose  (cytosol)
   Genes: CP012938_1_1669 or CP012938_1_2520 or CP012938_1_3044 or CP012938_1_33 or CP012938_1_3398 or CP012938_1_3710 or CP012938_1_4327 or CP012938_1_4438 or CP012938_1_4528 or CP012938_1_653

4. Lactose galactohydrolase, EC 3.2.1.23
   H2O + LACT -> Galactose + ALPHA-D-GLUCOSE  (cytosol)
   Genes: CP012938_1_1669 or CP012938_1_2469 or CP012938_1_2499 or CP012938_1_2520 or CP012938_1_3004 or CP012938_1_3044 or CP012938_1_33 or CP012938_1_3398 or CP012938_1_3710 or CP012938_1_3835 or CP012938_1_4327 or CP012938_1_4438 or CP012938_1_4528 or CP012938_1_4796 or CP012938_1_653 or CP012938_1_673

5. Lactose galactohydrolase, EC 3.2.1.108
   H2O + LACT -> beta D-Galactose + ALPHA-D-GLUCOSE  (cytosol)
   Genes: CP012938_1_1669 or CP012938_1_2520 or CP012938_1_3044 or CP012938_1_33 or CP012938_1_3398 or CP012938_1_3710 or CP012938_1_4327 or CP012938_1_4438 or CP012938_1_4528 or CP012938_1_653

6. Lactase, EC 3.2.1.108
   H2O + LACT -> beta-D-Glucose + beta D-Galactose  (cytosol)
   Genes: CP012938_1_1669 or CP012938_1_2520 or CP012938_1_3044 or CP012938_1_33 or CP012938_1_3398 or CP012938_1_3710 or CP012938_1_4327 or CP012938_1_4438 or CP012938_1_4528 or CP012938_1_653

7. ATP phosphohydrolase (disaccharide-importing), EC 3.6.3.18
   H2O [cytosol] + ATP [cytosol] + Stachyose [extracellular space] -> H+ [cytosol] + ADP [cytosol] + Phosphate [cytosol] + Stachyose [cytosol]
   Genes: CP012938_1_1283

8. Lactose galactohydrolase, EC 3.2.1.108
   H2O + beta-Lactose -> D-Glucose + Galactose  (cytosol)
   Genes: CP012938_1_1669 or CP012938_1_2520 or CP012938_1_3044 or CP012938_1_33 or CP012938_1_3398 or CP012938_1_3710 or CP012938_1_4327 or CP012938_1_4438 or CP012938_1_4528 or CP012938_1_653

Subsystem: LNT-DEGRADATION